Flavonoid, isoflavonoid, and polyphenol metabolism in Yersinia enterocolitica subsp enterocolitica WA 314
Subsystem of AGORA2 Yersinia enterocolitica subsp enterocolitica WA 314, a genome-scale metabolic model of Yersinia enterocolitica subsp enterocolitica WA 314, version 2.01. It holds 23 reactions and 18 genes.

reaction | equation | compartment | EC | gene rule | PMID
S-Adenosyl-L-methionine:cytochrome-c-L-lysine N6-methyltransferase | Protein N6,N6-dimethyl-L-lysine + S-Adenosyl-L-methionine <-> Protein N6,N6,N6-trimethyl-L-lysine + S-Adenosyl-L-homocysteine | cytosol | - | YWA314_RS10050 | -
S-Adenosyl-L-methionine:calmodulin-L-lysine N6-methyltransferase | S-Adenosyl-L-methionine + Calmodulin L-lysine <-> S-Adenosyl-L-homocysteine + Calmodulin N6-methyl-L-lysine + proton | cytosol | - | YWA314_RS10050 | -
S-adenosyl-L-methionine:16-methoxy-2,3-dihydro-3-hydroxytabersonine N-methyltransferase | 16-Methoxy-2,3-dihydro-3-hydroxytabersonine + S-Adenosyl-L-methionine <-> S-Adenosyl-L-homocysteine + Deacetoxyvindoline + proton | cytosol | - | YWA314_RS19315 or WP_005167163.1 | -
S-Adenosyl-L-methionine:5,7,4-trihydroxyflavone 4-O-methyltransferase | S-Adenosyl-L-methionine + Apigenin <-> Acacetin + S-Adenosyl-L-homocysteine + proton | cytosol | - | WP_005169440.1 or YWA314_RS13700 | -
2,7-dihydroxy-4-methoxyisoflavanone hydro-lyase | 2,7-Dihydroxy-4-methoxyisoflavanone <-> Formononetin + Water | cytosol | - | WP_005167480.1 | -
hydroxycinnamoyl-CoA:anthocyanidin 3,5-diglucoside 5-O-glucoside-6-O-hydroxycinnamoyltransferase | Caffeoyl-CoA + Pelargonidin 3,5-di-beta-D-glucoside <-> Coenzyme A + proton + Pelargonidin 3-glucoside 5-caffeoylglucoside | cytosol | - | YWA314_RS03100 | -
hydroxycinnamoyl-CoA:anthocyanidin 3,5-diglucoside 5-O-glucoside-6-O-hydroxycinnamoyltransferase | Caffeoyl-CoA + Delphinidin 3,5-diglucoside <-> Coenzyme A + Delphinidin 3-glucoside 5-caffoyl-glucoside + proton | cytosol | - | YWA314_RS03100 | -
hydroxycinnamoyl-CoA:anthocyanidin 3,5-diglucoside 5-O-glucoside-6-O-hydroxycinnamoyltransferase | 4-coumaroyl-CoA(4-) + Pelargonidin 3,5-di-beta-D-glucoside <-> Pelargonidin 3-O-beta-D-glucoside 5-O-(6-coumaroyl-beta-D-glucoside) + Coenzyme A | cytosol | - | YWA314_RS03100 | -
hydroxycinnamoyl-CoA:anthocyanidin 3,5-diglucoside 5-O-glucoside-6-O-hydroxycinnamoyltransferase | 4-coumaroyl-CoA(4-) + Delphinidin 3,5-diglucoside <-> Delphinidin 3-O-beta-D-glucoside 5-O-(6-coumaroyl-beta-D-glucoside) + Coenzyme A | cytosol | - | YWA314_RS03100 | -
hydroxycinnamoyl-CoA:anthocyanidin 3,5-diglucoside 5-O-glucoside-6-O-hydroxycinnamoyltransferase | Caffeoyl-CoA + Cyanin <-> Cyanidin 3-glucoside 5-caffeoylglucoside + Coenzyme A + proton | cytosol | - | YWA314_RS03100 | -
hydroxycinnamoyl-CoA:anthocyanidin 3,5-diglucoside 5-O-glucoside-6-O-hydroxycinnamoyltransferase | 4-coumaroyl-CoA(4-) + Cyanin <-> Cyanidin 3-O-beta-D-glucoside 5-O-(6-coumaroyl-beta-D-glucoside) + Coenzyme A | cytosol | - | YWA314_RS03100 | -
2-hydroxy-2,3-dihydrogenistein hydro-lyase (genistein-forming) | 2-Hydroxy-2,3-dihydrogenistein <-> Genistein + Water | cytosol | - | WP_005167480.1 | -
Malonyl-CoA:anthranilate N-malonyltransferase | anthranilate + Malonyl-CoA <-> Coenzyme A + N-Malonylanthranilate | cytosol | - | WP_004391708.1 or YWA314_RS07500 | -
(R)-mandelate:NAD+ 2-oxidoreductase | Nicotinamide adenine dinucleotide + (R)-Mandelate <-> Benzoylformate + proton + Nicotinamide adenine dinucleotide - reduced | cytosol | - | WP_005174790.1 or WP_005171837.1 or YWA314_RS04040 | -
quercetin:oxygen 2,3-oxidoreductase (decyclizing) | O2 + Quercetin <-> 2-Protocatechoylphloroglucinolcarboxylate + carbon monoxide | cytosol | - | WP_005169262.1 or WP_005174799.1 | -
(R)-(+)-Citronellal:NAD+ Oxidoreductase | Water + Nicotinamide adenine dinucleotide + (R)-(+)-Citronellal <-> Citronellate + 2 proton + Nicotinamide adenine dinucleotide - reduced | cytosol | - | WP_005174790.1 or YWA314_RS04040 or WP_005171837.1 | -
(S)-(-)-Citronellal:NAD+ Oxidoreductase | Water + Nicotinamide adenine dinucleotide + (S)-3,7-Dimethyloct-6-enal <-> Citronellate + 2 proton + Nicotinamide adenine dinucleotide - reduced | cytosol | - | WP_005171837.1 or YWA314_RS04040 or WP_005174790.1 | -
UDPglucose:trans-cinnamate beta-D-glucosyltransferase | trans-Cinnamate + UDPglucose <-> trans-Cinnamoyl beta-D-glucoside + UDP | cytosol | - | WP_005176198.1 | -
2,7,4-trihydroxyisoflavanone hydro-lyase (daidzein-forming) | 2,7,4-Trihydroxyisoflavanone <-> Daidzein + Water | cytosol | - | WP_005167480.1 | -
thiomorpholine-3-carboxylate:NADP+ 5,6-oxidoreductase | Nicotinamide adenine dinucleotide phosphate + Thiomorpholine 3-carboxylate <-> 3,4-Dehydrothiomorpholine-3-carboxylate + proton + Nicotinamide adenine dinucleotide phosphate - reduced | cytosol | - | WP_011816246.1 | -
thiomorpholine-3-carboxylate:NAD+ 5,6-oxidoreductase | Nicotinamide adenine dinucleotide + Thiomorpholine 3-carboxylate <-> 3,4-Dehydrothiomorpholine-3-carboxylate + proton + Nicotinamide adenine dinucleotide - reduced | cytosol | - | WP_011816246.1 | -
violaxanthin-neoxanthin isomerase (epoxide-opening) | Violaxanthin <-> Neoxanthin | cytosol | - | YWA314_RS19905 or YWA314_RS17025 | -
violaxanthin-neoxanthin isomerase (epoxide-opening) | 9-cis-Neoxanthin <-> 9-cis-Violaxanthin | cytosol | - | YWA314_RS17025 or YWA314_RS19905 | -

Genes: YWA314_RS10050, WP_005167480.1, YWA314_RS03100, WP_004391708.1, YWA314_RS07500, YWA314_RS19315, WP_005167163.1, WP_005174790.1, WP_005171837.1, YWA314_RS04040, WP_005169262.1, WP_005174799.1, WP_005169440.1, YWA314_RS13700, WP_005176198.1, WP_011816246.1, YWA314_RS19905, YWA314_RS17025